Purine catabolism in Tropheryma whipplei str Twist
Subsystem of AGORA2 Tropheryma whipplei str Twist, a genome-scale metabolic model of Tropheryma whipplei str Twist, version 2.01. It holds 7 reactions and 3 genes.

- 5-amino-1-(5-phospho-D-ribosyl)imidazole-4-carboxylate + H+ -> 5-amino-1-(5-phospho-D-ribosyl)imidazole + CO2 in the cytosol. 5aizc decarboxylase (EC 4.1.1.21), encoded by (g.338.peg.428 and unknown gene) or g.338.peg.428.
- 2-deoxyadenosine + phosphate <-> 2-Deoxy-D-ribose 1-phosphate + Adenine in the cytosol. Purine-Nucleoside Phosphorylase (Deoxyadenosine) (EC 2.4.2.1), encoded by g.338.peg.297.
- Deoxyguanosine + phosphate <-> 2-Deoxy-D-ribose 1-phosphate + Guanine in the cytosol. Purine-Nucleoside Phosphorylase (Deoxyguanosine) (EC 2.4.2.1, 2.4.2.4), encoded by g.338.peg.297.
- Deoxyinosine + phosphate <-> 2-Deoxy-D-ribose 1-phosphate + Hypoxanthine in the cytosol. Purine-Nucleoside Phosphorylase (Deoxyinosine) (EC 2.4.2.1, 2.4.2.4), encoded by g.338.peg.297.
- Inosine + phosphate <-> Hypoxanthine + alpha-D-Ribose 1-phosphate in the cytosol. Purine-Nucleoside Phosphorylase (Inosine) (EC 2.4.2.1, 2.4.2.15), encoded by g.338.peg.297.
- Guanosine + phosphate <-> Guanine + alpha-D-Ribose 1-phosphate in the cytosol. Purine-Nucleoside Phosphorylase (Guanosine) (EC 2.4.2.1, 2.4.2.15), encoded by g.338.peg.297.
- Diphosphate + Xanthosine 5-phosphate <-> 5-Phospho-alpha-D-ribose 1-diphosphate + Xanthine in the cytosol. Xanthine phosphoribosyltransferase, reversible (EC 2.4.2.22, 2.4.2.8), encoded by g.338.peg.588.